Model Exported from COBRA Toolbox (emilpaulitz/PCM): starch synthesis
Organism: an organism or community that the file does not name
17 reactions and 9 genes.

reaction | equation | compartment | EC | gene rule | PMID
G1P adenylyltransferase | Adenosine 5-triphosphate + H+, proton + Glucose 1-phosphate -> Diphosphate, Pyrophosphate + ADP-Glucose | chloroplast | 2.7.7.27 | ATTsu_0_1G14480 and ATTsu_0_2G21470 | -
starch synthase | H2O, water + ADP-Glucose -> Adenosine 5-diphosphate + H+, proton + Starch, X+1 glucose units | chloroplast | 2.4.1.21 | ATTsu_0_3G10200 | -
G1P adenylyltransferase | Adenosine 5-triphosphate + H+, proton + Glucose 1-phosphate -> Diphosphate, Pyrophosphate + ADP-Glucose | chloroplast | 2.7.7.27 | ATTsu_0_1G14480 and ATTsu_0_5G26920 | -
starch synthase | H2O, water + ADP-Glucose -> Adenosine 5-diphosphate + H+, proton + Starch, X+1 glucose units | chloroplast | 2.4.1.21 | ATTsu_0_4G25780 | -
G1P adenylyltransferase | Adenosine 5-triphosphate + H+, proton + Glucose 1-phosphate -> Diphosphate, Pyrophosphate + ADP-Glucose | chloroplast | 2.7.7.27 | ATTsu_0_2G21470 and ATTsu_0_5G47500 | -
starch synthase | H2O, water + ADP-Glucose -> Adenosine 5-diphosphate + H+, proton + Starch, X+1 glucose units | chloroplast | 2.4.1.21 | ATTsu_0_5G31140 | -
G1P adenylyltransferase | Adenosine 5-triphosphate + H+, proton + Glucose 1-phosphate -> Diphosphate, Pyrophosphate + ADP-Glucose | chloroplast | 2.7.7.27 | ATTsu_0_5G26920 and ATTsu_0_5G47500 | -
starch synthase | ADP-Glucose + Starch, X+1 glucose units -> Adenosine 5-diphosphate + H+, proton + Starch, X+2 glucose units | chloroplast | 2.4.1.21 | ATTsu_0_3G10200 | -
G1P adenylyltransferase | Adenosine 5-triphosphate + H+, proton + Glucose 1-phosphate -> Diphosphate, Pyrophosphate + ADP-Glucose | chloroplast | 2.7.7.27 | ATTsu_0_1G14480 and At1g27680 | -
starch synthase | ADP-Glucose + Starch, X+1 glucose units -> Adenosine 5-diphosphate + H+, proton + Starch, X+2 glucose units | chloroplast | 2.4.1.21 | ATTsu_0_4G25780 | -
G1P adenylyltransferase | Adenosine 5-triphosphate + H+, proton + Glucose 1-phosphate -> Diphosphate, Pyrophosphate + ADP-Glucose | chloroplast | 2.7.7.27 | ATTsu_0_5G47500 and At1g27680 | -
starch synthase | ADP-Glucose + Starch, X+1 glucose units -> Adenosine 5-diphosphate + H+, proton + Starch, X+2 glucose units | chloroplast | 2.4.1.21 | ATTsu_0_5G31140 | -
starch synthase | ADP-Glucose + Starch, X+2 glucose units -> Adenosine 5-diphosphate + H+, proton + Starch, X+3 glucose units | chloroplast | 2.4.1.21 | ATTsu_0_3G10200 | -
starch synthase | ADP-Glucose + Starch, X+2 glucose units -> Adenosine 5-diphosphate + H+, proton + Starch, X+3 glucose units | chloroplast | 2.4.1.21 | ATTsu_0_4G25780 | -
starch synthase | ADP-Glucose + Starch, X+2 glucose units -> Adenosine 5-diphosphate + H+, proton + Starch, X+3 glucose units | chloroplast | 2.4.1.21 | ATTsu_0_5G31140 | -
Phosphoglucomutase | beta-D-glucose 6-phosphate -> Glucose 1-phosphate | chloroplast | 5.4.2.2 | ATTsu_0_5G50800 | -
Phosphoglucomutase (reversible) | Glucose 1-phosphate -> beta-D-glucose 6-phosphate | chloroplast | 5.4.2.2 | ATTsu_0_5G50800 | -

Genes: ATTsu_0_1G14480, ATTsu_0_2G21470, ATTsu_0_5G26920, ATTsu_0_5G47500, At1g27680, ATTsu_0_5G50800, ATTsu_0_3G10200, ATTsu_0_4G25780, ATTsu_0_5G31140